iCHO_K1_published (KontoravdiLab/Bilevel-strain-design): TRYPTOPHAN METABOLISM
Organism: an organism or community that the file does not name
19 reactions and 23 genes.

1. 3-Hydroxy-L-kynurenine:2-oxoglutarate aminotransferase, EC 2.6.1.7
   2-Oxoglutarate + 3-hydroxy-L-kynurenine => 4-(2-Amino-3-hydroxyphenyl)-2,4-dioxobutanoate + L-glutamate(1-)  (cytosol)
   Genes: 100769821

2. Spontaneous reaction
   4-(2-Amino-3-hydroxyphenyl)-2,4-dioxobutanoate <=> Xanthurenic acid + H2O  (cytosol)
   Genes: none (spontaneous)

3. N-Formyl-L-kynurenine amidohydrolase, EC 3.5.1.9
   N-formyl-L-kynurenine + H2O => L-kynurenine + Formate + H+  (cytosol)
   Genes: 100773211

4. N-Formylanthranilate amidohydrolase Tryptophan metabolism EC:3.5.1.9
   H2O + N-formylanthranilate <=> anthranilate + Formate + H+  (cytosol)

5. RE1711, EC 1.1.1.1
   5-hydroxytryptophol + NAD(1-) <=> (5-hydroxyindol-3-yl)acetaldehyde + H+ + NADH(2-)  (cytosol)
   Genes: 100767633 or (100773005 or 100756617)

6. 5-Hydroxyindoleacetaldehyde:oxygen oxidoreductase, EC 1.2.3.1
   (5-hydroxyindol-3-yl)acetaldehyde + H2O + O2 => (5-hydroxyindol-3-yl)acetate + Hydrogen peroxide + H+  (cytosol)
   Genes: 100759157 or 100760212 or 100765484 or 100765774 or 100760504

7. 5-Hydroxyindoleacetaldehyde:NAD+ oxidoreductase Tryptophan metabolism EC:1.2.1.3
   (5-hydroxyindol-3-yl)acetaldehyde + H2O + NAD(1-) <=> (5-hydroxyindol-3-yl)acetate + 2 H+ + NADH(2-)  (cytosol)
   Genes: 100756509 or 100757658 or 100765516

8. 2-Aminomuconate semialdehyde:NAD+ 6-oxidoreductase Tryptophan metabolism EC:1.2.1.32
   2-aminomuconic 6-semialdehyde + H2O + NAD(1-) <=> 2-aminomuconate(2-); (2Z,4E)-2-aminohexa-2,4-dienedioate + 2 H+ + NADH(2-)  (cytosol)

9. 2-aminomuconate reductase, EC 1.5.1.-
   2-aminomuconate(2-); (2Z,4E)-2-aminohexa-2,4-dienedioate + H2O + H+ + NADPH(-4) => 2-oxoadipate(2-) + NADP(-3) + Ammonium  (cytosol)

10. RE1711
   5-hydroxytryptophol + NADP(-3) <=> (5-hydroxyindol-3-yl)acetaldehyde + H+ + NADPH(-4)  (cytosol)

11. acetyl-CoA C-acetyltransferase, EC 2.3.1.9
   2 Acetyl-CoA <=> Acetoacetyl-CoA + CoA  (cytosol)
   Genes: 100760000

12. acetyl-CoA C-acetyltransferase, mitochondrial
   2 Acetyl-CoA <=> Acetoacetyl-CoA + CoA  (mitochondria)
   Genes: (100757947 and 100758239) or 100770936

13. 3-hydroxyacyl-CoA dehydrogenase (acetoacetyl-CoA) (mitochondria), EC 1.1.1.35
   Acetoacetyl-CoA + H+ + NADH(2-) <=> (S)-3-hydroxybutanoyl-CoA(4-) + NAD(1-)  (mitochondria)
   Genes: 100757689 or 100761491 or (100757947 and 100758239)

14. 3-hydroxyacyl-CoA dehydratase (3-hydroxybutanoyl-CoA) (mitochondria), EC 4.2.1.150, 4.2.1.17, 4.2.1.55
   (S)-3-hydroxybutanoyl-CoA(4-) <=> Crotonoyl-CoA(4-); (E)-but-2-enoyl-CoA + H2O  (mitochondria)
   Genes: 100774025 or (100757947 and 100758239) or 100754654

15. glutaryl-CoA dehydrogenase (mitochondria), EC 1.3.8.6, 1.3.99.7
   FAD + Glutaryl-CoA(5-); pentanedioyl-CoA + H+ => Crotonoyl-CoA(4-); (E)-but-2-enoyl-CoA + CO2 + FADH2  (mitochondria)
   Genes: 100757019

16. picolinic acid decarboxylase, EC 4.1.1.45
   cis,cis-2-amino-3-(3-oxoprop-1-enyl)but-2-enedioate + H+ => 2-aminomuconic 6-semialdehyde + CO2  (cytosol)
   Genes: 100771266

17. Quinolinate Synthase (Eukaryotic)
   cis,cis-2-amino-3-(3-oxoprop-1-enyl)but-2-enedioate => H2O + H+ + quinolinate(2-)  (cytosol)

18. RE2426
   H2O + melatonin <=> 6-Hydroxymelatonin + 2 H+  (cytosol)

19. RE2439
   4 H+ + 3 melatonin + 4 superoxide <=> 3 Formyl-N-acetyl-5-methoxykynurenamine + 2 H2O  (cytosol)

Genes: 100769821, 100759157, 100760212, 100765484, 100765774, 100760504, 100756509, 100757658, 100765516, 100774025, 100757947, 100758239, 100754654, 100773211, 100757689, 100761491, 100767633, 100773005, 100756617, 100760000, 100770936, 100757019, 100771266